# Cardiolipin Biosynthesis CL(14:1(11Z)/15:1(9Z)/15:1(11Z)/20:0) (SMP0009028, PW009886)

Organism: Saccharomyces cerevisiae
Category: Metabolite Pathway / Metabolic

## Description
The biosynthesis of cardiolipin (CL) begins in the endoplasmic reticulum. Glycerone phosphate interacts with an NADPH resulting in the release of NADP and glycerol 3-phosphate. Glycerol 3-phosphate reacts with glycerol-3-phosphate O-acyltransferase resulting in the release of 1-acyl-sn-glycerol 3-phosphate (lysophosphatidic acid or LysoPA). The resulting compound reacts with an acyl-CoA via lysophosphatidate acyltransferase, resulting in the release of a phosphatidic acid (PA or 1,2-diacyl-sn-glycerol 3-phosphate). Phosphatidic acid is transported to the mitochondrial outer membrane. Once in, it gets transported into the mitochondrial inner membrane. The phosphatidic acid reacts with cytidine triphosphate through a phosphatidate cytidyltransferase resulting in the release of a CDP-diacylglycerol (CDP-DG). The resulting compound reacts with a glycerol 3-phosphate through a CDP-diacylglycerol-glycerol-3-phosphate 3-phosphatidyltransferase resulting in the release of cytidine monophosphate and phosphatidylglycerophosphate (PGP). PGP reacts with phosphatidylglycerophosphatase GEP4 resulting in the release of phosphatidylglycerol (PG). PG reacts with a CDP-DG through a cardiolipin synthase resulting in the release of CL and cytidine monophosphate. Cardiolipin remodelling begins with the removal of an acyl chain to form 1-monolysocardiolipin (1-MLCL) via the lipase Cld1p. This is followed by the enzyme Taz1p transferring an acyl chain from a phospholipid (e.g. phosphatidylcholine) to reform cardiolipin.

## Proteins
Glycerol-3-phosphate O-acyltransferase 2 (GPT2, P36148); Glycerol-3-phosphate O-acyltransferase 1 (SCT1, P32784); acyl-CoA:lyso-phospholipid acyltransferase (ALE1, Q08548); Probable 1-acyl-sn-glycerol-3-phosphate acyltransferase (SLC1, P33333); Lipase 4 (TGL4, P36165); Lysophosphatidic acid:oleoyl-CoA acyltransferase 1 (LOA1, Q06508); Lipase 5 (TGL5, Q12043); CDP-diacylglycerol--glycerol-3-phosphate 3-phosphatidyltransferase (PGS1, P25578); Phosphatidate cytidylyltransferase, mitochondrial (TAM41, P53230); Phosphatidylglycerophosphatase GEP4, mitochondrial (GEP4, P38812); Protein UPS1, mitochondrial (UPS1, Q05776); Mitochondrial distribution and morphology protein 34 (MDM34, P53083); Phosphatidate cytidylyltransferase (CDS1, P38221); Mitochondrial distribution and morphology protein 35 (MDM35, O60200); Maintenance of mitochondrial morphology protein 1 (MMM1, P41800); Mitochondrial distribution and morphology protein 10 (MDM10, P18409); Mitochondrial distribution and morphology protein 12 (MDM12, Q92328); Cardiolipin synthase (CMP-forming) (CRD1, Q07560); lipase Cldp1 (CENPK1137D_3078, N1P9W4); transacylase Taz1p (CENPK1137D_1833, N1NWI7)

## Metabolites
(2E)-Hexadecenoyl-CoA; 1-MLCL(0:0/16:0/16:0/16:0); 1-palmitoylglycerol 3-phosphate; 2-MLCL(16:0/16:0/16:0/0:0); CDP-DG(14:1(11Z)/15:1(9Z)); CDP-DG(15:1(11Z)/20:0); CL(14:1(11Z)/15:1(9Z)/15:1(11Z)/20:0); Coenzyme A; Cytidine monophosphate; Cytidine triphosphate; Glycerol 3-phosphate; Glycerone phosphate; Hydrogen Ion; NADP; NADPH; PA(14:1(11Z)/15:1(9Z)); PG(16:0/16:0); PGP(16:0/16:0); Palmityl-CoA; Phosphate; Pyrophosphate; Water

## Reactions and transport
1. Hydrogen Ion + Glycerone phosphate + NADPH => NADP + Glycerol 3-phosphate
2. (2E)-Hexadecenoyl-CoA + Glycerol 3-phosphate => Coenzyme A + 1-palmitoylglycerol 3-phosphate; enzyme: Glycerol-3-phosphate O-acyltransferase (GPT2, SCT1)
3. Palmityl-CoA + 1-palmitoylglycerol 3-phosphate => Coenzyme A + PA(14:1(11Z)/15:1(9Z)); enzyme: oleoyl-CoA: lysophosphatidate acyltransferase (LOA1, ALE1, TGL4, SLC1, TGL5)
4. Transport: PA(14:1(11Z)/15:1(9Z)) [Mitochondrial Outer Membrane] => PA(14:1(11Z)/15:1(9Z)) [Inner Membrane]; transporter: Ups1/Mdm35p heterodimer (UPS1, MDM35)
5. Transport: PA(14:1(11Z)/15:1(9Z)) [Endoplasmic Reticulum] => PA(14:1(11Z)/15:1(9Z)) [Mitochondrial Outer Membrane]; transporter: ERMES COMPLEX (MMM1, MDM12, MDM10, MDM34)
6. PA(14:1(11Z)/15:1(9Z)) + Cytidine triphosphate + Hydrogen Ion => CDP-DG(14:1(11Z)/15:1(9Z)) + Pyrophosphate; enzyme: Phosphatidate cytidylyltransferase (CDS1, TAM41); EC 2.7.7.41
7. CDP-DG(14:1(11Z)/15:1(9Z)) + Glycerol 3-phosphate => Cytidine monophosphate + PGP(16:0/16:0) + Hydrogen Ion; enzyme: CDP-diacylglycerol--glycerol-3-phosphate 3-phosphatidyltransferase (PGS1); EC 2.7.8.5
8. Water + PGP(16:0/16:0) => PG(16:0/16:0) + Phosphate; enzyme: Phosphatidylglycerophosphatase GEP4, mitochondrial (GEP4); EC 3.1.3.27
9. PG(16:0/16:0) + CDP-DG(15:1(11Z)/20:0) => Cytidine monophosphate + Hydrogen Ion + CL(14:1(11Z)/15:1(9Z)/15:1(11Z)/20:0); enzyme: Cardiolipin synthase (CMP-forming) (CRD1); EC 2.7.8.41
10. CL(14:1(11Z)/15:1(9Z)/15:1(11Z)/20:0) => CL(14:1(11Z)/15:1(9Z)/15:1(11Z)/20:0) (the change is not specified)
11. CL(14:1(11Z)/15:1(9Z)/15:1(11Z)/20:0) => 1-MLCL(0:0/16:0/16:0/16:0); enzyme: lipase Cldp1 (CENPK1137D_3078)
12. 1-MLCL(0:0/16:0/16:0/16:0) => 2-MLCL(16:0/16:0/16:0/0:0)
13. 2-MLCL(16:0/16:0/16:0/0:0) => 2-MLCL(16:0/16:0/16:0/0:0) (the change is not specified)
14. 2-MLCL(16:0/16:0/16:0/0:0) => CL(14:1(11Z)/15:1(9Z)/15:1(11Z)/20:0); enzyme: transacylase Taz1p (CENPK1137D_1833)

## References
PMID 8196651, PMID 7961476, PMID 15210723, PMID 7476212, PMID 8789261, PMID 9169874, PMID 11544256, PMID 8196765, PMID 24374639, PMID 7608137, PMID 1332308, PMID 8972579, PMID 8203164